One subsystem of Bacillus_amyloliquefaciens_strain_ONU_553_SEED_model (emmamglass/reconstructor), a genome-scale metabolic model of Bacillus amyloliquefaciens: 3 reactions and 2 genes.
The model file names no subsystems; reactions are grouped by the subsystem or pathway that their identifiers have in BiGG, VMH, KEGG or MetaCyc, so a group may be only a fragment of its pathway.

1. rxn07312, EC 2.1.1.41
   S-Adenosyl-L-methionine + Cycloartenol ⇌ S-Adenosyl-homocysteine + H+ + 24-Methylenecycloartanol  (cytosol_0)
   Genes: fig|1390.556.peg.2082

2. S-Adenosyl-L-methionine:zymosterol C-methyltransferase, EC 2.1.1.41
   S-Adenosyl-L-methionine + Zymosterol ⇌ S-Adenosyl-homocysteine + H+ + Fecosterol  (cytosol_0)
   Genes: fig|1390.556.peg.2082

3. cholesterol ester acylhydrolase, EC 3.1.1.13
   H2O + Cholesterol ester ⇌ Carboxylic acid + H+ + Cholesterol  (cytosol_0)
   Genes: fig|1390.556.peg.3147

Subsystem: Steroid biosynthesis